Aromatic Compound degradation in Helicobacter pullorum MIT 98 5489
Subsystem of EMBL GEMs Helicobacter pullorum MIT 98 5489, a genome-scale metabolic model of Helicobacter pullorum MIT 98 5489. It holds 8 reactions.
The model file names no subsystems; reactions are grouped by the subsystem or pathway that their identifiers have in BiGG, VMH, KEGG or MetaCyc, so a group may be only a fragment of its pathway.

- ATP + CoA + 4 H+ + Benzoate → AMP + Diphosphate + Benzoyl-CoA in the cytosol. Benzoate CoA ligase (EC 6.2.1.25), no gene assigned.
- CoA + 4 H+ + O-Succinylbenzoyl-CoA ⇌ Succinyl-CoA + Benzoyl-CoA in the cytosol. Benzoylsuccinyl-CoA thiolase, no gene assigned.
- Succinyl-CoA + Benzylsuccinate ⇌ Succinate + Benzylsuccinyl-CoA in the cytosol. Benzylsuccinate CoA-transferase (EC 2.8.3.15), no gene assigned.
- FADH2 + E-Phenylitaconyl-CoA → FAD + Benzylsuccinyl-CoA in the cytosol. Benzylsuccinyl-CoA dehydrogenase, no gene assigned.
- Fumarate + Toluene ⇌ Benzylsuccinate in the cytosol. Benzylsuccinate synthase (EC 4.1.99.11), no gene assigned.
- H2O + P-Cresol + 2 Periplasmic cytochromes c type oxidized → 2 H+ + 4-Hydroxy-benzyl alcohol + 2 Periplasmic cytochromes c type - reduced in the periplasm. P-cresol methylhydroxylase (membrane bound, enzyme), no gene assigned.
- H2O + E-Phenylitaconyl-CoA ⇌ (Hydroxymethylphenyl)succinyl-CoA in the cytosol. Phenylitaconyl-CoA hydratase (EC 4.2.1.-), no gene assigned.
- NAD+ + (Hydroxymethylphenyl)succinyl-CoA ⇌ H+ + NADH + O-Succinylbenzoyl-CoA in the cytosol. 2-[hydroxy(phenyl)methyl]-succinyl-CoA dehydrogenase, no gene assigned.